glutamatebiosynthesisV, ammoniaassimilationcycleII in an organism or community that the file does not name
Subsystem of PlantCoreMetabolism v1.3.0 (NAMlab/PlantEd), a genome-scale metabolic model of an organism or community that the file does not name. It holds 3 reactions.

- 2-KETOGLUTARATE + 2 H+ + GLN + 2 Reduced_ferredoxins → 2 Oxidized_ferredoxins + 2 GLT in the plastid. GLUTAMATE-SYNTHASE-FERREDOXIN-RXN:Glutamate synthase (ferredoxin) (EC 1.4.7.1), no gene assigned.
- 2-KETOGLUTARATE + 2 H+ + GLN + 2 Reduced_ferredoxins → 2 Oxidized_ferredoxins + 2 GLT in the plastid. GLUTAMATE-SYNTHASE-FERREDOXIN-RXN:Glutamate synthase (ferredoxin) (EC 1.4.7.1), no gene assigned.
- 2-KETOGLUTARATE + 2 H+ + GLN + 2 Reduced_ferredoxins → 2 Oxidized_ferredoxins + 2 GLT in the plastid. GLUTAMATE-SYNTHASE-FERREDOXIN-RXN:Glutamate synthase (ferredoxin) (EC 1.4.7.1), no gene assigned.